Reactions with no subsystem in Liquorilactobacillus aquaticus DSM 21051 (part 2 of 2)
Subsystem of Lactobacillus aquaticus DSM 21051 (Tjmoutinho/Lactobacillus), a genome-scale metabolic model of Liquorilactobacillus aquaticus DSM 21051. It holds 279 reactions and 206 genes.

139. NADH dehydrogenase (menaquinone-8 & 0 protons) (rxn08971_c), EC 1.6.5.3
   NADH + H+ + Menaquinone 8 => NAD + Menaquinol 8  (cytosol)
   Genes: 1423725_._3_._peg_._1247

140. galactosyltransferase I (LPS core synthesis) (rxn08583_c)
   UDP-glucose + glucosyl-inner core oligosaccharide lipid A <=> UDP + galactosyl-glucosyl-inner core oligosaccharide lipid A  (cytosol)
   Genes: 1423725_._3_._peg_._770

141. quinone reductase (rxn08976_c), EC 1.6.5.2, 1.6.5.3
   NADH + H+ + 2-Demethylmenaquinone 8 => NAD + 2-Demethylmenaquinol 8  (cytosol)
   Genes: 1423725_._3_._peg_._1247

142. rxn03185 (rxn03185_c), EC 2.4.99.8
   CMP-N-acetylneuraminate + GD1a <=> CMP + H+ + GT1b  (cytosol)
   Genes: 1423725_._3_._peg_._744

143. rxn02687 (rxn02687_c), EC 1.1.1.379, 1.2.1.-
   NAD + (R)-Mandelate <=> NADH + H+ + Benzoylformate  (cytosol)
   Genes: 1423725_._3_._peg_._205 or 1423725_._3_._peg_._814

144. ATP:sedoheptulose 1-phosphotransferase (rxn02703_c), EC 2.7.1.3
   ATP + Volemulose <=> ADP + Sedoheptulose 1-phosphate  (cytosol)
   Genes: 1423725_._3_._peg_._1861

145. reduced-riboflavin:NAD+ oxidoreductase (rxn08521_c), EC 1.5.1.30, 1.5.1.41
   NADH + 2 H+ + Riboflavin <=> NAD + Reduced riboflavin  (cytosol)
   Genes: 1423725_._3_._peg_._747

146. 2-Acetolactate carboxy-lyase (rxn02113_c), EC 4.1.1.5
   H+ + ALCTT => CO2 + ACTN  (cytosol)
   Genes: 1423725_._3_._peg_._271

147. NAD kinase (dTTP) (rxn10060_c), EC 2.7.1.23
   NAD + TTP <=> NADP + H+ + dTDP  (cytosol)
   Genes: 1423725_._3_._peg_._1338

148. methionyl aminopeptidase (rxn12638_c)
   H2O + gly-pro-L => Glycine + L-Proline  (cytosol)
   Genes: 1423725_._3_._peg_._25 or 1423725_._3_._peg_._751

149. lactate oxidation (rxn08792_c), EC 1.1.2.3
   L-Lactate + Ubiquinone-8 => Pyruvate + Ubiquinol-8  (cytosol)
   Genes: 1423725_._3_._peg_._1077 or 1423725_._3_._peg_._2260 or 1423725_._3_._peg_._479 or 1423725_._3_._peg_._53

150. 2-Acetolactate pyruvate-lyase (carboxylating) (rxn02185_c), EC 2.2.1.6
   TPP + ALCTT <=> Pyruvate + 2-Hydroxyethyl-ThPP  (cytosol)
   Genes: 1423725_._3_._peg_._1970 or 1423725_._3_._peg_._1717

151. (S)-2-Aceto-2-hydroxybutanoate pyruvate-lyase (carboxylating) (rxn03194_c), EC 2.2.1.6
   2-Oxobutyrate + 2-Hydroxyethyl-ThPP <=> TPP + 2-Aceto-2-hydroxybutanoate  (cytosol)
   Genes: 1423725_._3_._peg_._1970

152. isopentadecanoyl-Diacylglycerol kinase (rxn10256_c), EC 2.7.1.107
   ATP + 1,2-Diisopentadecanoyl-sn-glycerol <=> ADP + 1,2-diisopentadecanoyl-sn-glycerol 3-phosphate  (cytosol)
   Genes: 1423725_._3_._peg_._680

153. isopentadecanoyl-phosphatidate cytidylyltransferase (rxn10223_c), EC 2.7.7.41
   CTP + 1,2-diisopentadecanoyl-sn-glycerol 3-phosphate <=> PPi + H+ + CDP-1,2-diisopentadecanoylglycerol  (cytosol)
   Genes: 1423725_._3_._peg_._728

154. Biuret amidohydrolase (rxn03848_c), EC 3.5.1.84
   H2O + H+ + Biuret <=> CO2 + NH3 + Urea  (cytosol)
   Genes: 1423725_._3_._peg_._832

155. D-ribose aldose-ketose-isomerase (rxn00798_c), EC 5.3.1.20
   D-Ribose <=> D-Ribulose  (cytosol)
   Genes: 1423725_._3_._peg_._1041

156. diacylglycerol kinase (n-C18:1) (rxn08300_c), EC 2.7.1.107
   ATP + 1,2-Diacyl-sn-glycerol dioctadec-11-enoyl <=> ADP + 1,2-dioctadec-11-enoyl-sn-glycerol 3-phosphate  (cytosol)
   Genes: 1423725_._3_._peg_._680

157. CDP-diacylglycerol synthetase (n-C18:1) (rxn08312_c), EC 2.7.7.41
   CTP + 1,2-dioctadec-11-enoyl-sn-glycerol 3-phosphate <=> PPi + H+ + CDP-1,2-dioctadec-11-enoylglycerol  (cytosol)
   Genes: 1423725_._3_._peg_._728

158. diacylglycerol kinase (n-C16:0) (rxn08297_c), EC 2.7.1.107
   ATP + 1,2-Diacyl-sn-glycerol dihexadecanoyl <=> ADP + 1,2-dihexadecanoyl-sn-glycerol 3-phosphate  (cytosol)
   Genes: 1423725_._3_._peg_._680

159. CDP-diacylglycerol synthetase (n-C16:0) (rxn08309_c), EC 2.7.7.41
   CTP + 1,2-dihexadecanoyl-sn-glycerol 3-phosphate <=> PPi + H+ + CDP-1,2-dihexadecanoylglycerol  (cytosol)
   Genes: 1423725_._3_._peg_._728

160. isopentadecanoyl-lipoteichoic acid synthesis (n=24), unlinked, D-alanine substituted (rxn10322_c)
   24 ATP + 24 D-Alanine + Isopentadecanoyllipoteichoic acid (n=24), linked, unsubstituted => 24 PPi + 24 AMP + 48 H+ + Isopentadecanoyllipoteichoic acid (n=24), linked, D-alanine substituted  (cytosol)
   Genes: 1423725_._3_._peg_._1282

161. 14-methyl-trans-pentadec-2-enoyl-ACP:NAD+ oxidoreductase (A-specific) (rxn05450_c), EC 1.3.1.0
   NADH + H+ + 14-methyl-trans-pentadec-2-enoyl-ACP => NAD + 14-methyl-pentadecanoyl-ACP  (cytosol)
   Genes: 1423725_._3_._peg_._1300

162. Undecaprenyl-diphospho-N-acetylmuramoyl-(N-acetylglucosamine)- (rxn03406_c), EC 6.3.1.2
   ATP + NH3 + Undecaprenyl-diphospho-N-acetylmuramoyl-(N-acetylglucosamine)-L-alanyl-D-glutamyl-L-lysyl-D-alanyl-D-alanine => ADP + Phosphate + H+ + Undecaprenyl-diphospho-N-acetylmuramoyl-(N-acetylglucosamine)-L-alanyl-D-glutaminyl-L-lysyl-D-alanyl-D-alanine  (cytosol)
   Genes: 1423725_._3_._peg_._905

163. 10-methyl-trans-undec-2-enoyl-ACP:NAD+ oxidoreductase (A-specific) (rxn05448_c), EC 1.3.1.0
   NADH + H+ + 10-methyl-trans-undec-2-enoyl-ACP => NAD + 10-methyl-undecanoyl-ACP  (cytosol)
   Genes: 1423725_._3_._peg_._1300

164. 10-methyl-undecanoyl-ACP:malonyl-[acyl-carrier-protein] C-acyltransferase (decarboxylating) (rxn05425_c), EC 2.3.1.0
   Malonyl-acyl-carrierprotein- + 10-methyl-undecanoyl-ACP => CO2 + ACP + 12-methyl-3-oxo-tridecanoyl-ACP  (cytosol)
   Genes: (1423725_._3_._peg_._1310 or 1423725_._3_._peg_._1458) and 1423725_._3_._peg_._1306

165. 6-methyl-trans-hept-2-enoyl-ACP:NAD+ oxidoreductase (A-specific) (rxn05446_c), EC 1.3.1.0
   NADH + H+ + 6-methyl-trans-hept-2-enoyl-ACP => NAD + 6-methyl-heptanoyl-ACP  (cytosol)
   Genes: 1423725_._3_._peg_._1300

166. 6-methyl-heptanoyl-ACP:malonyl-[acyl-carrier-protein] C-acyltransferase (decarboxylating) (rxn05417_c), EC 2.3.1.0
   Malonyl-acyl-carrierprotein- + 6-methyl-heptanoyl-ACP => CO2 + ACP + 8-methyl-3-oxo-nonanoyl-ACP  (cytosol)
   Genes: (1423725_._3_._peg_._1310 or 1423725_._3_._peg_._1458) and 1423725_._3_._peg_._1306

167. guanylate kinase (GMP:dATP) (rxn09562_c)
   H+ + dATP + GMP <=> GDP + dADP  (cytosol)
   Genes: 1423725_._3_._peg_._902

168. rxn03282 (rxn03282_c), EC 1.1.1.1
   NAD + 5beta-Cholestane-3alpha,7alpha,26-triol <=> NADH + H+ + 3alpha,7alpha-Dihydroxy-5beta-cholestan-26-al  (cytosol)
   Genes: 1423725_._3_._peg_._2033

169. Isomaltose 6-alpha-D-glucanohydrolase (rxn01259_c), EC 3.2.1.10
   H2O + Brachiose => 2 D-Glucose  (cytosol)
   Genes: 1423725_._3_._peg_._1198 or 1423725_._3_._peg_._2022 or 1423725_._3_._peg_._256 or 1423725_._3_._peg_._772

170. Maltodextrin glucosidase (maltopentaose) (rxn08934_c)
   H2O + Maltopentaose <=> D-Glucose + Maltotetraose  (cytosol)
   Genes: 1423725_._3_._peg_._1198 or 1423725_._3_._peg_._2022 or 1423725_._3_._peg_._256 or 1423725_._3_._peg_._772

171. Maltodextrin glucosidase (maltohexaose) (rxn08935_c)
   H2O + Maltohexaose <=> D-Glucose + Maltopentaose  (cytosol)
   Genes: 1423725_._3_._peg_._1198 or 1423725_._3_._peg_._2022 or 1423725_._3_._peg_._256 or 1423725_._3_._peg_._772

172. Maltodextrin glucosidase (maltotetraose) (rxn08933_c)
   H2O + Maltotetraose <=> D-Glucose + Amylotriose  (cytosol)
   Genes: 1423725_._3_._peg_._1198 or 1423725_._3_._peg_._2022 or 1423725_._3_._peg_._256 or 1423725_._3_._peg_._772

173. D-glucose aldose-ketose-isomerase (rxn00223_c), EC 5.3.1.5
   D-Glucose <=> D-Fructose  (cytosol)
   Genes: 1423725_._3_._peg_._1793

174. ATP:D-fructose 6-phosphotransferase (rxn00547_c), EC 2.7.1.1, 2.7.1.4
   ATP + D-Fructose <=> ADP + H+ + D-fructose-6-phosphate  (cytosol)
   Genes: 1423725_._3_._peg_._1231

175. ITP:D-fructose-6-phosphate 1-phosphotransferase (rxn00557_c), EC 2.7.1.11
   ITP + D-fructose-6-phosphate <=> H+ + IDP + D-fructose-1,6-bisphosphate  (cytosol)
   Genes: 1423725_._3_._peg_._1219

176. UTP:D-fructose-6-phosphate 1-phosphotransferase (rxn00556_c), EC 2.7.1.11
   UTP + D-fructose-6-phosphate <=> UDP + H+ + D-fructose-1,6-bisphosphate  (cytosol)
   Genes: 1423725_._3_._peg_._1219

177. ADP:D-fructose-6-phosphate 1-phosphotransferase (rxn04043_c), EC 2.7.1.146
   ADP + D-fructose-6-phosphate <=> AMP + 2 H+ + D-fructose-1,6-bisphosphate  (cytosol)
   Genes: 1423725_._3_._peg_._1768

178. CTP:D-fructose-6-phosphate 1-phosphotransferase (rxn00554_c), EC 2.7.1.11
   CTP + D-fructose-6-phosphate <=> H+ + CDP + D-fructose-1,6-bisphosphate  (cytosol)
   Genes: 1423725_._3_._peg_._1219

179. D-Mannitol-1-phosphate:NAD+ 5-oxidoreductase (rxn00546_c), EC 1.1.1.17
   NAD + D-mannitol-1-phosphate <=> NADH + H+ + D-fructose-6-phosphate  (cytosol)
   Genes: 1423725_._3_._peg_._1238 or 1423725_._3_._peg_._1238

180. D-mannose-6-phosphate aldose-ketose-isomerase (rxn00559_c), EC 5.3.1.8
   D-mannose-6-phosphate <=> D-fructose-6-phosphate  (cytosol)
   Genes: 1423725_._3_._peg_._1672

181. D-glucose-6-phosphate aldose-ketose-isomerase (rxn00558_c), EC 5.3.1.9
   D-glucose-6-phosphate <=> D-fructose-6-phosphate  (cytosol)
   Genes: 1423725_._3_._peg_._1793

182. Maltodextrin glucosidase (maltoheptaose) (rxn08936_c)
   H2O + Maltoheptaose <=> D-Glucose + Maltohexaose  (cytosol)
   Genes: 1423725_._3_._peg_._1198 or 1423725_._3_._peg_._2022 or 1423725_._3_._peg_._256 or 1423725_._3_._peg_._772

183. RNA transcription (rxn13784_c)
   => RNA transcription  (cytosol)
   Genes: 1423725_._3_._peg_._103 and 1423725_._3_._peg_._104 and 1423725_._3_._peg_._521 and 1423725_._3_._peg_._546 and 1423725_._3_._peg_._547 and 1423725_._3_._peg_._674 and 1423725_._3_._peg_._70 and 1423725_._3_._peg_._723 and 1423725_._3_._peg_._883

184. N-Methylhexanamide amidohydrolase (rxn02584_c), EC 3.5.1.39
   H2O + N-Methylhexanamide <=> Methanamine + Hexanoate  (cytosol)
   Genes: 1423725_._3_._peg_._1323

185. isotetradecanoyl-lipoteichoic acid synthesis (n=24), unlinked, D-alanine substituted (rxn10321_c)
   24 ATP + 24 D-Alanine + Isotetradecanoyllipoteichoic acid (n=24), linked, unsubstituted => 24 PPi + 24 AMP + 48 H+ + Isotetradecanoyllipoteichoic acid (n=24), linked, D-alanine substituted  (cytosol)
   Genes: 1423725_._3_._peg_._1282

186. aminopeptidase (rxn12643_c), EC 3.4.13.18
   H2O + Ala-Leu => L-Alanine + L-Leucine  (cytosol)
   Genes: 1423725_._3_._peg_._25 or 1423725_._3_._peg_._751

187. Secondary_alcohol:NAD+ oxidoreductase (rxn05872_c), EC 1.1.1.1
   NAD + Secondary alcohol <=> NADH + H+ + Ketone  (cytosol)
   Genes: 1423725_._3_._peg_._2033

188. Protein biosynthesis (rxn13782_c)
   => Protein biosynthesis  (cytosol)
   Genes: (1423725_._3_._peg_._1440 or 1423725_._3_._peg_._915) and 1423725_._3_._peg_._100 and 1423725_._3_._peg_._1005 and 1423725_._3_._peg_._1011 and 1423725_._3_._peg_._1059 and 1423725_._3_._peg_._1084 and 1423725_._3_._peg_._1089 and 1423725_._3_._peg_._1294 and 1423725_._3_._peg_._1434 and 1423725_._3_._peg_._1435 and 1423725_._3_._peg_._1444 and 1423725_._3_._peg_._1445 and 1423725_._3_._peg_._1585 and 1423725_._3_._peg_._1618 and 1423725_._3_._peg_._1624 and 1423725_._3_._peg_._1714 and 1423725_._3_._peg_._2097 and 1423725_._3_._peg_._2156 and 1423725_._3_._peg_._41 and 1423725_._3_._peg_._42 and 1423725_._3_._peg_._43 and 1423725_._3_._peg_._522 and 1423725_._3_._peg_._529 and 1423725_._3_._peg_._531 and 1423725_._3_._peg_._534 and 1423725_._3_._peg_._63 and 1423725_._3_._peg_._64 and 1423725_._3_._peg_._676 and 1423725_._3_._peg_._677 and 1423725_._3_._peg_._684 and 1423725_._3_._peg_._69 and 1423725_._3_._peg_._691 and 1423725_._3_._peg_._692 and 1423725_._3_._peg_._71 and 1423725_._3_._peg_._72 and 1423725_._3_._peg_._733 and 1423725_._3_._peg_._752 and 1423725_._3_._peg_._754 and 1423725_._3_._peg_._76 and 1423725_._3_._peg_._77 and 1423725_._3_._peg_._78 and 1423725_._3_._peg_._79 and 1423725_._3_._peg_._798 and 1423725_._3_._peg_._799 and 1423725_._3_._peg_._80 and 1423725_._3_._peg_._81 and 1423725_._3_._peg_._815 and 1423725_._3_._peg_._816 and 1423725_._3_._peg_._82 and 1423725_._3_._peg_._83 and 1423725_._3_._peg_._84 and 1423725_._3_._peg_._847 and 1423725_._3_._peg_._85 and 1423725_._3_._peg_._86 and 1423725_._3_._peg_._87 and 1423725_._3_._peg_._874 and 1423725_._3_._peg_._878 and 1423725_._3_._peg_._88 and 1423725_._3_._peg_._89 and 1423725_._3_._peg_._890 and 1423725_._3_._peg_._898 and 1423725_._3_._peg_._90 and 1423725_._3_._peg_._91 and 1423725_._3_._peg_._92 and 1423725_._3_._peg_._93 and 1423725_._3_._peg_._934 and 1423725_._3_._peg_._94 and 1423725_._3_._peg_._944 and 1423725_._3_._peg_._945 and 1423725_._3_._peg_._947 and 1423725_._3_._peg_._95 and 1423725_._3_._peg_._96 and 1423725_._3_._peg_._975 and 1423725_._3_._peg_._99

189. isohexadecanoyl-Diacylglycerol kinase (rxn10258_c), EC 2.7.1.107
   ATP + 1,2-Diisohexadecanoyl-sn-glycerol <=> ADP + 1,2-diisohexadecanoyl-sn-glycerol 3-phosphate  (cytosol)
   Genes: 1423725_._3_._peg_._680

190. isohexadecanoyl-phosphatidate cytidylyltransferase (rxn10225_c), EC 2.7.7.41
   CTP + 1,2-diisohexadecanoyl-sn-glycerol 3-phosphate <=> PPi + H+ + CDP-1,2-diisohexadecanoylglycerol  (cytosol)
   Genes: 1423725_._3_._peg_._728

191. palmitoyl-lipoteichoic acid synthesis (n=24), unlinked, D-alanine substituted (rxn10316_c)
   24 ATP + 24 D-Alanine + Palmitoyllipoteichoic acid (n=24), linked, unsubstituted => 24 PPi + 24 AMP + 48 H+ + Palmitoyllipoteichoic acid (n=24), linked, D-alanine substituted  (cytosol)
   Genes: 1423725_._3_._peg_._1282

192. isohexadecanoyl-lipoteichoic acid synthesis (n=24), unlinked, D-alanine substituted (rxn10324_c)
   24 ATP + 24 D-Alanine + Isohexadecanoyllipoteichoic acid (n=24), linked, unsubstituted => 24 PPi + 24 AMP + 48 H+ + Isohexadecanoyllipoteichoic acid (n=24), linked, D-alanine substituted  (cytosol)
   Genes: 1423725_._3_._peg_._1282

193. Maltodextrin glucosidase (dextrin) (rxn09989_c)
   5 H2O + Dextrin => 6 D-Glucose  (cytosol)
   Genes: 1423725_._3_._peg_._1198 or 1423725_._3_._peg_._2022 or 1423725_._3_._peg_._256 or 1423725_._3_._peg_._772

194. UDPglucosamine 4-epimerase (rxn02737_c), EC 5.1.3.16
   UDP-glucosamine <=> UDP-galactosamine  (cytosol)
   Genes: 1423725_._3_._peg_._246

195. Arbutin 6-phosphate glucohydrolase (rxn08025_c), EC 3.2.1.86
   H2O + Arbutin-6P <=> D-glucose-6-phosphate + Quinol  (cytosol)
   Genes: 1423725_._3_._peg_._1850 or 1423725_._3_._peg_._322 or 1423725_._3_._peg_._323

196. 6-phospho-beta-glucosidase (rxn09992_c)
   H2O + Salicin-6P => D-glucose-6-phosphate + Saligenin  (cytosol)
   Genes: 1423725_._3_._peg_._1850 or 1423725_._3_._peg_._322 or 1423725_._3_._peg_._323

197. ATP:erythritol 4-phosphotransferase (rxn01754_c), EC 2.7.1.27
   ATP + Phycite <=> ADP + D-Erythritol 4-phosphate  (cytosol)
   Genes: 1423725_._3_._peg_._1740

198. 3-Oxooctodecanoyl-ACP:malonyl-[acyl-carrier-protein] C-acyltransferase (decarboxylating) (rxn05460_c), EC 2.3.1.0
   hexadecanoyl-acp + Malonyl-acyl-carrierprotein- => CO2 + ACP + 3-Oxooctodecanoyl-ACP  (cytosol)
   Genes: (1423725_._3_._peg_._1310 or 1423725_._3_._peg_._1458) and 1423725_._3_._peg_._1306

199. rxn04132 (rxn04132_c)
   H2O + 5-Hydroxyisourate => CO2 + H+ + (R)-Allantoin  (cytosol)

200. L-Lactate dehydrogenase (menaquinone) (rxn08793_c), EC 1.1.2.3
   L-Lactate + Menaquinone 8 => Pyruvate + Menaquinol 8  (cytosol)
   Genes: 1423725_._3_._peg_._1077 or 1423725_._3_._peg_._2260 or 1423725_._3_._peg_._479 or 1423725_._3_._peg_._53

201. ATP:viomycin O-phosphotransferase (rxn02576_c), EC 2.7.1.103
   ATP + Viomycin <=> ADP + H+ + O-Phosphoviomycin  (cytosol)
   Genes: 1423725_._3_._peg_._680

202. anteisopentadecanoyl-Diacylglycerol kinase (rxn10257_c), EC 2.7.1.107
   ATP + 1,2-Dianteisopentadecanoyl-sn-glycerol <=> ADP + 1,2-dianteisopentadecanoyl-sn-glycerol 3-phosphate  (cytosol)
   Genes: 1423725_._3_._peg_._680

203. anteisopentadecanoyl-phosphatidate cytidylyltransferase (rxn10224_c), EC 2.7.7.41
   CTP + 1,2-dianteisopentadecanoyl-sn-glycerol 3-phosphate <=> PPi + H+ + CDP-1,2-dianteisopentadecanoylglycerol  (cytosol)
   Genes: 1423725_._3_._peg_._728

204. anteisopentadecanoyl-lipoteichoic acid synthesis (n=24), unlinked, D-alanine substituted (rxn10323_c)
   24 ATP + 24 D-Alanine + Anteisopentadecanoyllipoteichoic acid (n=24), linked, unsubstituted => 24 PPi + 24 AMP + 47 H+ + Anteisopentadecanoyllipoteichoic acid (n=24), linked, D-alanine substituted  (cytosol)
   Genes: 1423725_._3_._peg_._1282

205. Se-Adenosylselenohomocysteine hydrolase (rxn03378_c), EC 3.3.1.1
   H2O + Se-Adenosylselenohomocysteine <=> Adenosine + Selenohomocysteine  (cytosol)
   Genes: 1423725_._3_._peg_._1842 or 1423725_._3_._peg_._2339

206. L-Serine hydro-lyase (adding homocysteine) (rxn03380_c), EC 4.2.1.22
   L-Serine + Selenohomocysteine <=> H2O + Selenocystathionine  (cytosol)
   Genes: 1423725_._3_._peg_._672

207. ATP:protein-L-histidine N(pi)-phosphotransferase (rxn06197_c), EC 2.7.13.1
   ATP + Protein histidine <=> ADP + H+ + Protein N-pros-phosphohistidine  (cytosol)
   Genes: 1423725_._3_._peg_._1737 or 1423725_._3_._peg_._1759 or 1423725_._3_._peg_._2102 or 1423725_._3_._peg_._993

208. rxn06750 (rxn06750_c), EC 2.4.99.8
   CMP-N-acetylneuraminate + GM2 <=> CMP + H+ + GD2  (cytosol)
   Genes: 1423725_._3_._peg_._744

209. 4-methyl-trans-pent-2-enoyl-ACP:NAD+ oxidoreductase (A-specific) (rxn05445_c), EC 1.3.1.0
   NADH + H+ + 4-methyl-trans-pent-2-enoyl-ACP => NAD + 4-methyl-pentanoyl-ACP  (cytosol)
   Genes: 1423725_._3_._peg_._1300

210. 4-methyl-pentanoyl-ACP:malonyl-[acyl-carrier-protein] C-acyltransferase (decarboxylating) (rxn05413_c), EC 2.3.1.0
   Malonyl-acyl-carrierprotein- + 4-methyl-pentanoyl-ACP => CO2 + ACP + 6-methyl-3-oxo-heptanoyl-ACP  (cytosol)
   Genes: (1423725_._3_._peg_._1310 or 1423725_._3_._peg_._1458) and 1423725_._3_._peg_._1306

211. 12-methyl-trans-tridec-2-enoyl-ACP:NAD+ oxidoreductase (A-specific) (rxn05449_c), EC 1.3.1.0
   NADH + H+ + 12-methyl-trans-tridec-2-enoyl-ACP => NAD + 12-methyl-tridecanoyl-ACP  (cytosol)
   Genes: 1423725_._3_._peg_._1300

212. 12-methyl-tridecanoyl-ACP:malonyl-[acyl-carrier-protein] C-acyltransferase (decarboxylating) (rxn05429_c), EC 2.3.1.0
   Malonyl-acyl-carrierprotein- + 12-methyl-tridecanoyl-ACP => CO2 + ACP + 14-methyl-3-oxo-pentadecanoyl-ACP  (cytosol)
   Genes: (1423725_._3_._peg_._1310 or 1423725_._3_._peg_._1458) and 1423725_._3_._peg_._1306

213. [Protein]-L-serine epimerase (rxn06870_c), EC 5.1.1.16
   Protein serine <=> [Protein]-D-serine  (cytosol)
   Genes: 1423725_._3_._peg_._1546

214. ADP:D-ribose-5-phosphate adenylyltransferase (rxn00773_c), EC 2.7.7.35
   ADP + ribose-5-phosphate <=> Phosphate + ADPribose  (cytosol)
   Genes: 1423725_._3_._peg_._16

215. CMP-N-acetylneuraminate:alpha-N-acetylneuraminyl-2,3-beta-D-galactoside alpha-2,8-N-acetylneuraminyltransferase (rxn06728_c), EC 2.4.99.8
   CMP-N-acetylneuraminate + alpha-N-Acetylneuraminyl-2,3-beta-D-galactosyl-R <=> CMP + H+ + alpha-N-Acetylneuraminyl-2,8-alpha-N-acetylneuraminyl-2,3-beta-D- galactosyl-R  (cytosol)
   Genes: 1423725_._3_._peg_._744

216. Lysolecithin 2,3-acylmutase (rxn02391_c), EC 5.4.1.1
   3-Lysolecithin <=> 2-Lysolecithin  (cytosol)
   Genes: 1423725_._3_._peg_._1376 or 1423725_._3_._peg_._1817

217. Dihydrolipoamide:NAD+ oxidoreductase (rxn01241_c), EC 1.8.1.4
   NAD + Dihydrolipoamide <=> NADH + H+ + Lipoamide  (cytosol)
   Genes: 1423725_._3_._peg_._469 or 1423725_._3_._peg_._296

218. 2-oxoglutarate:[dihydrolipoyllysine-residue succinyltransferase]-lipoyllysine 2-oxidoreductase (decarboxylating, acceptor-succinylating) (rxn01243_c), EC 1.2.4.2
   2-Oxoglutarate + H+ + Lipoamide <=> CO2 + S-Succinyldihydrolipoamide  (cytosol)
   Genes: 1423725_._3_._peg_._1910

219. diacylglycerol kinase (n-C12:0) (rxn08294_c), EC 2.7.1.107
   ATP + 1,2-Diacyl-sn-glycerol didodecanoyl <=> ADP + 1,2-didodecanoyl-sn-glycerol 3-phosphate  (cytosol)
   Genes: 1423725_._3_._peg_._680

220. CDP-diacylglycerol synthetase (n-C12:0) (rxn08306_c), EC 2.7.7.41
   CTP + 1,2-didodecanoyl-sn-glycerol 3-phosphate <=> PPi + H+ + CDP-1,2-didodecanoylglycerol  (cytosol)
   Genes: 1423725_._3_._peg_._728

221. 6-phospho-beta-D-glucosyl-(1->4)-D-glucose 6-phosphoglucohydrolase (rxn00608_c), EC 3.2.1.86
   H2O + cellobiose 6-phoshate => D-Glucose + D-glucose-6-phosphate  (cytosol)
   Genes: (1423725_._3_._peg_._1850 or 1423725_._3_._peg_._322 or 1423725_._3_._peg_._323) or (1423725_._3_._peg_._1850 or 1423725_._3_._peg_._322 or 1423725_._3_._peg_._323)

222. 8-methyl-trans-non-2-enoyl-ACP:NAD+ oxidoreductase (A-specific) (rxn05447_c), EC 1.3.1.0
   NADH + H+ + 8-methyl-trans-non-2-enoyl-ACP => NAD + 8-methyl-nonanoyl-ACP  (cytosol)
   Genes: 1423725_._3_._peg_._1300

223. 8-methyl-nonanoyl-ACP:malonyl-[acyl-carrier-protein] C-acyltransferase (decarboxylating) (rxn05421_c), EC 2.3.1.0
   Malonyl-acyl-carrierprotein- + 8-methyl-nonanoyl-ACP => CO2 + ACP + 10-methyl-3-oxo-undecanoyl-ACP  (cytosol)
   Genes: (1423725_._3_._peg_._1310 or 1423725_._3_._peg_._1458) and 1423725_._3_._peg_._1306

224. Undecaprenyl-diphospho-N-acetylmuramoyl-(N-acetylglucosamine)- (rxn03409_c), EC 6.3.1.2
   ATP + NH3 + Undecaprenyl-diphospho-N-acetylmuramoyl--N-acetylglucosamine-L-ala-D-glu-meso-2-6-diaminopimeloyl-D-ala-D-ala => ADP + Phosphate + H+ + Undecaprenyl-diphospho-N-acetylmuramoyl-(N-acetylglucosamine)-L-alanyl-D-glutaminyl-meso-2,6-diaminopimeloyl-D-alanyl-D-alanine  (cytosol)
   Genes: 1423725_._3_._peg_._905

225. adenylate kinase (Inorganic triphosphate) (rxn10052_c)
   AMP + Triphosphate <=> ADP + PPi  (cytosol)
   Genes: 1423725_._3_._peg_._74

226. rxn04133 (rxn04133_c)
   H2O + 5-Hydroxyisourate => CO2 + H+ + Allantoin  (cytosol)

227. Acetamide amidohydrolase (rxn00231_c), EC 3.5.1.4
   H2O + Acetamide => NH3 + Acetate  (cytosol)
   Genes: 1423725_._3_._peg_._52

228. hydrogen peroxide reductase (thioredoxin) (rxn09296_c), EC 1.11.1.-
   H2O2 + trdrd => 2 H2O + trdox  (cytosol)
   Genes: Thioredoxin

229. trans-Octodec-2-enoyl-ACP:NAD+ oxidoreductase (A-specific) (rxn05464_c), EC 1.3.1.0
   NADH + H+ + trans-Octodec-2-enoyl-ACP => NAD + Octodecanoyl-ACP  (cytosol)
   Genes: 1423725_._3_._peg_._1300

230. isotetradecanoyl-Diacylglycerol kinase (rxn10255_c), EC 2.7.1.107
   ATP + 1,2-Diisotetradecanoyl-sn-glycerol <=> ADP + 1,2-diisotetradecanoyl-sn-glycerol 3-phosphate  (cytosol)
   Genes: 1423725_._3_._peg_._680

231. isotetradecanoyl-phosphatidate cytidylyltransferase (rxn10222_c), EC 2.7.7.41
   CTP + 1,2-diisotetradecanoyl-sn-glycerol 3-phosphate <=> PPi + H+ + CDP-1,2-diisotetradecanoylglycerol  (cytosol)
   Genes: 1423725_._3_._peg_._728

232. rxn06759 (rxn06759_c), EC 2.4.99.8
   CMP-N-acetylneuraminate + GM1 <=> CMP + H+ + GD1b  (cytosol)
   Genes: 1423725_._3_._peg_._744

233. S-Alkyl-L-cysteine S-oxide alkyl-sulfenate-lyase (rxn06517_c), EC 4.4.1.4
   S-Alkyl-L-cysteine S-oxide <=> Dehydroalanine + Alkyl sulfenate  (cytosol)
   Genes: 1423725_._3_._peg_._2254 or 1423725_._3_._peg_._2268

234. diacylglycerol kinase (n-C14:0) (rxn08295_c), EC 2.7.1.107
   ATP + 1,2-Diacyl-sn-glycerol ditetradecanoyl <=> ADP + 1,2-ditetradecanoyl-sn-glycerol 3-phosphate  (cytosol)
   Genes: 1423725_._3_._peg_._680

235. CDP-diacylglycerol synthetase (n-C14:0) (rxn08307_c), EC 2.7.7.41
   CTP + 1,2-ditetradecanoyl-sn-glycerol 3-phosphate <=> PPi + H+ + CDP-1,2-ditetradecanoylglycerol  (cytosol)
   Genes: 1423725_._3_._peg_._728

236. 2-dehydropantoate formaldehyde-lyase (3-methyl-2-oxobutanoate-forming) (rxn00905_c), EC 2.1.2.11, 4.1.2.12
   2-Dehydropantoate <=> Formaldehyde + 3-Methyl-2-oxobutanoate  (cytosol)
   Genes: 1423725_._3_._peg_._981

237. formaldehyde:NAD+ oxidoreductase (mycothiol-formylating) (rxn03618_c), EC 1.2.1.-, 1.2.1.66
   NAD + Formaldehyde + Mycothiol <=> NADH + H+ + S-Formylmycothiol  (cytosol)
   Genes: 1423725_._3_._peg_._205 or 1423725_._3_._peg_._814

238. diacylglycerol kinase (n-C16:1) (rxn08298_c), EC 2.7.1.107
   ATP + 1,2-Diacyl-sn-glycerol dihexadec-9-enoyl <=> ADP + 1,2-dihexadec-9-enoyl-sn-glycerol 3-phosphate  (cytosol)
   Genes: 1423725_._3_._peg_._680

239. CDP-diacylglycerol synthetase (n-C16:1) (rxn08310_c), EC 2.7.7.41
   CTP + 1,2-dihexadec-9-enoyl-sn-glycerol 3-phosphate <=> PPi + H+ + CDP-1,2-dihexadec-9-enoylglycerol  (cytosol)
   Genes: 1423725_._3_._peg_._728

240. TECA4S (rxn10197_c)
   H2O + 30 UDP-glucose + 30 UDP-N-acetyl-D-galactosamine => 30 UDP + 30 H+ + 30 UMP + tcam  (cytosol)

241. trans-hexaprenyltranstransferase (rxn03891_c), EC 2.5.1.-, 2.5.1.30
   Isopentenyldiphosphate + all-trans-Hexaprenyl diphosphate => PPi + H+ + all-trans-Heptaprenyl diphosphate  (cytosol)

242. rxn12008 (rxn12008_c), EC 2.5.1.-
   Isopentenyldiphosphate + all-trans-Heptaprenyl diphosphate => PPi + H+ + Farnesylfarnesylgeraniol  (cytosol)

243. CDP-glycerol:poly(glycerophosphate) glycerophosphotransferase (rxn10192_c), EC 2.7.8.12
   45 CDPglycerol + N-Acetyl-beta-D-mannosaminyl-1,4-N-acetyl-D- glucosaminyldiphosphoundecaprenol => 45 CMP + 45 H+ + Prenol-45n teichoic acid  (cytosol)

244. D-alanine-poly(phosphoribitol) ligase (rxn10191_c), EC 6.1.1.13
   45 ATP + 45 D-Alanine + Prenol-45n teichoic acid => 45 PPi + 45 AMP + 90 H+ + Prenol-45n teichoic acid-alanine substituted  (cytosol)
   Genes: 1423725_._3_._peg_._1282 and 1423725_._3_._peg_._1284 and 1423725_._3_._peg_._1285

245. Poly(glycerol-phosphate) alpha-glucosyltransferase (rxn10193_c), EC 2.4.1.52
   45 UDP-glucose + Prenol-45n teichoic acid => 45 UDP + Prenol-45n teichoic acid-glucose substituted  (cytosol)

246. Lysophospholipase L2 (2-acylglycerophosphoethanolamine, n-C18:0) (rxn08843_c), EC 3.1.1.5
   H+ + Glycerophosphoethanolamine + ocdca => H2O + 2-Acyl-sn-glycero-3-phosphoethanolamine (n-C18:0)  (cytosol)

247. Phospholipase A1 (phosphatidylethanolamine, n-C18:0) (periplasm) (rxn09135_c), EC 3.1.1.32
   H+ + ocdca + 2-Acyl-sn-glycero-3-phosphoethanolamine (n-C18:0) => H2O + phosphatidylethanolamine dioctadecanoyl  (cytosol)

248. anteisoheptadecanoyl-UDP-glucosyltransferase (monoglucosyl) (rxn10284_c)
   UDP-glucose + 1,2-Dianteisoheptadecanoyl-sn-glycerol => UDP + Monoglucosyl-1,2 dianteisoheptadecanoylglycerol  (cytosol)

249. anteisoheptadecanoyl-UDP-glucosyltransferase (diglucosyl) (rxn10275_c)
   UDP-glucose + Monoglucosyl-1,2 dianteisoheptadecanoylglycerol => UDP + Diglucosyl-1,2 dianteisoheptadecanoylglycerol  (cytosol)

250. anteisoheptadecanoyl-lipoteichoic acid synthesis (n=24), linked, unsubstituted (rxn10293_c), EC 2.7.8.12
   24 CDPglycerol + Diglucosyl-1,2 dianteisoheptadecanoylglycerol => 24 CMP + 24 H+ + Anteisoheptadecanoyllipoteichoic acid (n=24), linked, unsubstituted  (cytosol)

251. anteisoheptadecanoyl-lipoteichoic acid synthesis (n=24), unlinked, D-alanine substituted (rxn10320_c)
   24 ATP + 24 D-Alanine + Anteisoheptadecanoyllipoteichoic acid (n=24), linked, unsubstituted => 24 PPi + 24 AMP + 48 H+ + Anteisoheptadecanoyllipoteichoic acid (n=24), linked, D-alanine substituted  (cytosol)
   Genes: 1423725_._3_._peg_._1282

252. anteisoheptadecanoyl-lipoteichoic acid synthesis (n=24), linked, glucose substituted (rxn10302_c), EC 2.4.1.52
   24 UDP-glucose + Anteisoheptadecanoyllipoteichoic acid (n=24), linked, unsubstituted => 24 UDP + Anteisoheptadecanoyllipoteichoic acid (n=24), linked, glucose substituted  (cytosol)

253. anteisoheptadecanoyl-lipoteichoic acid synthesis (n=24), linked, N-acetylglucosamine substituted (rxn10311_c), EC 2.7.8.-
   24 UDP-N-acetylglucosamine + Anteisoheptadecanoyllipoteichoic acid (n=24), linked, unsubstituted => 24 UDP + Anteisoheptadecanoyllipoteichoic acid (n=24), linked, N-acetyl-D-glucosamine  (cytosol)

254. 2-octaprenylphenol hydroxylase (rxn12225_c)
   O2 + 2 2-Octaprenylphenol => 2 2-Octaprenyl-6-hydroxyphenol  (cytosol)

255. 2-octaprenyl-6-methoxyphenol hydroxylase (rxn12224_c)
   O2 + 2-Octaprenyl-6-methoxyphenol => H2O + 2-Octaprenyl-6-methoxy-1,4-benzoquinone  (cytosol)

256. stearoyl-UDP-glucosyltransferase (monoglucosyl) (rxn10282_c)
   UDP-glucose + 1,2-Diacyl-sn-glycerol dioctadecanoyl => UDP + Monoglucosyl-1,2 distearoylglycerol  (cytosol)

257. stearoyl-UDP-glucosyltransferase (diglucosyl) (rxn10273_c)
   UDP-glucose + Monoglucosyl-1,2 distearoylglycerol => UDP + Diglucosyl-1,2 distearoylglycerol  (cytosol)

258. stearoyl-lipoteichoic acid synthesis (n=24), linked, unsubstituted (rxn10291_c), EC 2.7.8.12
   24 CDPglycerol + Diglucosyl-1,2 distearoylglycerol => 24 CMP + 24 H+ + Stearoyllipoteichoic acid (n=24), linked, unsubstituted  (cytosol)

259. stearoyl-lipoteichoic acid synthesis (n=24), unlinked, D-alanine substituted (rxn10318_c)
   24 ATP + 24 D-Alanine + Stearoyllipoteichoic acid (n=24), linked, unsubstituted => 24 PPi + 24 AMP + 48 H+ + Stearoyllipoteichoic acid (n=24), linked, D-alanine substituted  (cytosol)
   Genes: 1423725_._3_._peg_._1282

260. stearoyl-lipoteichoic acid synthesis (n=24), linked, glucose substituted (rxn10300_c), EC 2.4.1.52
   24 UDP-glucose + Stearoyllipoteichoic acid (n=24), linked, unsubstituted => 24 UDP + Stearoyllipoteichoic acid (n=24), linked, glucose substituted  (cytosol)

261. stearoyl-lipoteichoic acid synthesis (n=24), linked, N-acetylglucosamine substituted (rxn10309_c), EC 2.7.8.-
   24 UDP-N-acetylglucosamine + Stearoyllipoteichoic acid (n=24), linked, unsubstituted => 24 UDP + Stearoyllipoteichoic acid (n=24), linked, N-acetyl-D-glucosamine  (cytosol)

262. Lysophospholipase L2 (2-acylglycerophosphoglycerol, n-C18:0) (rxn08850_c), EC 3.1.1.5
   H+ + ocdca + Glycerophosphoglycerol => H2O + 2-Acyl-sn-glycero-3-phosphoglycerol octadecanoyl  (cytosol)

263. Phospholipase A1 (phosphatidylglycerol, n-C18:0) (periplasm) (rxn09142_c), EC 3.1.1.32
   H+ + ocdca + 2-Acyl-sn-glycero-3-phosphoglycerol octadecanoyl => H2O + Phosphatidylglycerol dioctadecanoyl  (cytosol)

264. stearoyl-cardiolipin synthase (rxn10336_c)
   2 Phosphatidylglycerol dioctadecanoyl => Glycerol + Stearoylcardiolipin (B. subtilis)  (cytosol)

265. isoheptadecanoyl-UDP-glucosyltransferase (monoglucosyl) (rxn10283_c)
   UDP-glucose + 1,2-Diisoheptadecanoyl-sn-glycerol => UDP + Monoglucosyl-1,2 diisoheptadecanoylglycerol  (cytosol)

266. isoheptadecanoyl-UDP-glucosyltransferase (diglucosyl) (rxn10274_c)
   UDP-glucose + Monoglucosyl-1,2 diisoheptadecanoylglycerol => UDP + Diglucosyl-1,2 diisoheptadecanoylglycerol  (cytosol)

267. isoheptadecanoyl-lipoteichoic acid synthesis (n=24), linked, unsubstituted (rxn10292_c), EC 2.7.8.12
   24 CDPglycerol + Diglucosyl-1,2 diisoheptadecanoylglycerol => 24 CMP + 24 H+ + Isoheptadecanoyllipoteichoic acid (n=24), linked, unsubstituted  (cytosol)

268. isoheptadecanoyl-lipoteichoic acid synthesis (n=24), unlinked, D-alanine substituted (rxn10319_c)
   24 ATP + 24 D-Alanine + Isoheptadecanoyllipoteichoic acid (n=24), linked, unsubstituted => 24 PPi + 24 AMP + 48 H+ + Isoheptadecanoyllipoteichoic acid (n=24), linked, D-alanine substituted  (cytosol)
   Genes: 1423725_._3_._peg_._1282

269. isoheptadecanoyl-lipoteichoic acid synthesis (n=24), linked, N-acetylglucosamine substituted (rxn10310_c), EC 2.7.8.-
   24 UDP-N-acetylglucosamine + Isoheptadecanoyllipoteichoic acid (n=24), linked, unsubstituted => 24 UDP + Isoheptadecanoyllipoteichoic acid (n=24), linked, N-acetyl-D-glucosamine  (cytosol)

270. isoheptadecanoyl-lipoteichoic acid synthesis (n=24), linked, glucose substituted (rxn10301_c), EC 2.4.1.52
   24 UDP-glucose + Isoheptadecanoyllipoteichoic acid (n=24), linked, unsubstituted => 24 UDP + Isoheptadecanoyllipoteichoic acid (n=24), linked, glucose substituted  (cytosol)

271. Adenosine 3',5'-bisphosphate 3'-phosphohydrolase (rxn00137_c), EC 3.1.3.7
   H2O + Adenosine 3-5-bisphosphate => Phosphate + AMP  (cytosol)

272. L-Serine hydro-lyase (adding homocysteine) (rxn00953_c), EC 4.2.1.22
   L-Serine + Homocysteine <=> H2O + Cystathionine  (cytosol)
   Genes: 1423725_._3_._peg_._672 or 1423725_._3_._peg_._672

273. Cystathionine L-homocysteine-lyase (deaminating) (rxn00950_c), EC 4.4.1.8
   H2O + Cystathionine => NH3 + Pyruvate + Homocysteine  (cytosol)
   Genes: 1423725_._3_._peg_._2254 or 1423725_._3_._peg_._2268

274. Methyltransferase (rxn11944_c), EC 2.1.1.-
   S-Adenosyl-L-methionine + Tetrahydropteroyltri-L-glutamate => S-Adenosyl-homocysteine + H+ + 5-Methyltetrahydropteroyltri-L-glutamate  (cytosol)
   Genes: 1423725_._3_._peg_._1681

275. S-Adenosyl-L-methionine:unsaturated-phospholipid methyltransferase (methenylating) (rxn06372_c), EC 2.1.1.16
   S-Adenosyl-L-methionine + Phospholipid olefinic fatty acid <=> S-Adenosyl-homocysteine + H+ + Phospholipid methylene fatty acid  (cytosol)
   Genes: 1423725_._3_._peg_._282

276. S-adenosylmethione:2-demthylmenaquinone methyltransferase (menaquinone 7) (rxn13661_c)
   S-Adenosyl-homocysteine + H+ + Menaquinone 7 => S-Adenosyl-L-methionine + 2dmmq7  (cytosol)

277. 1,4-dihydroxy-2-naphthoate octaprenyltransferase (rxn05267_c)
   NADH + CO2 + PPi + H+ + 2dmmq7 => NAD + 1-4-Dihydroxy-2-naphthoate + all-trans-Heptaprenyl diphosphate  (cytosol)

278. biotin-carboxyl-carrier-protein:carbon-dioxide ligase (ADP-forming) (rxn06672_c), EC 6.3.4.14
   ATP + H2CO3 + Holo-[carboxylase] <=> ADP + Phosphate + H+ + Carboxybiotin-carboxyl-carrier protein  (cytosol)
   Genes: (1423725_._3_._peg_._1303 or 1423725_._3_._peg_._2290) and 1423725_._3_._peg_._1046 and 1423725_._3_._peg_._1305

279. Acetyl-CoA:carbon-dioxide ligase (ADP-forming) (rxn06673_c), EC 6.4.1.2
   Acetyl-CoA + Carboxybiotin-carboxyl-carrier protein => Malonyl-CoA + Holo-[carboxylase]  (cytosol)
   Genes: 1423725_._3_._peg_._1301 and 1423725_._3_._peg_._1302